# Metabolic pathways - Rhodoferax mekongensis (part 5 of 8)
KEGG pathway rmk01100
Organism: Rhodoferax mekongensis (Prokaryotes > Bacteria > Betaproteobacteria > Rhodoferax)
Projected from a reference pathway through KEGG orthologs, so not all of it need apply to this organism.

[Pyridoxal phosphate biosynthesis, erythrose-4P => pyridoxal-P (module M00124, partly present)]
Step 4: O-Phospho-4-hydroxy-L-threonine <=> 2-Amino-3-oxo-4-phosphonooxybutyrate. O-Phospho-4-hydroxy-L-threonine + NAD+ <=> 2-Amino-3-oxo-4-phosphonooxybutyrate + NADH + H+ (R05681, EC 1.1.1.262). Catalysed by 4-hydroxythreonine-4-phosphate dehydrogenase: pdxA (RAN89_07265).
Step 5: 2-Amino-3-oxo-4-phosphonooxybutyrate <=> 3-Amino-2-oxopropyl phosphate. 2-Amino-3-oxo-4-phosphonooxybutyrate <=> 3-Amino-2-oxopropyl phosphate + CO2 (R07406, EC 1.1.1.262). Catalysed by 4-hydroxythreonine-4-phosphate dehydrogenase: pdxA.
Step 6: 3-Amino-2-oxopropyl phosphate <=> Pyridoxine phosphate. 3-Amino-2-oxopropyl phosphate + 1-Deoxy-D-xylulose 5-phosphate <=> Pyridoxine phosphate + Orthophosphate + 2 H2O (R05838, EC 2.6.99.2). Catalysed by pyridoxine 5-phosphate synthase: RAN89_08910.
Step 7: Pyridoxine phosphate <=> Pyridoxal phosphate. Pyridoxine phosphate + Oxygen <=> Hydrogen peroxide + Pyridoxal phosphate (R00278, EC 1.4.3.5). Catalysed by pyridoxamine 5'-phosphate oxidase: RAN89_04990, pdxH (RAN89_16410).

[NAD biosynthesis, tryptophan => quinolinate => NAD (module M00912, partly present)]
Step 1: L-Tryptophan <=> L-Formylkynurenine. L-Tryptophan + Oxygen <=> L-Formylkynurenine (R00678, EC 1.13.11.11). Catalysed by tryptophan 2,3-dioxygenase: kynA (RAN89_15045).
Step 2: L-Formylkynurenine <=> L-Kynurenine. Reaction R01959. No gene is listed for this step.
Step 3: L-Kynurenine <=> 3-Hydroxy-L-kynurenine. Reaction R01960. No gene is listed for this step.
Step 4: 3-Hydroxy-L-kynurenine <=> 3-Hydroxyanthranilate. 3-Hydroxy-L-kynurenine + H2O <=> 3-Hydroxyanthranilate + L-Alanine (R02668, EC 3.7.1.3). Catalysed by kynureninase: kynU (RAN89_15040).
Step 5: 3-Hydroxyanthranilate <=> 2-Amino-3-carboxymuconate semialdehyde. Reaction R02665. No gene is listed for this step.
Step 6: 2-Amino-3-carboxymuconate semialdehyde <=> Quinolinate. Quinolinate + H2O <=> 2-Amino-3-carboxymuconate semialdehyde (R04293). Non-enzymatic.
Step 7: Quinolinate <=> Nicotinate D-ribonucleotide. Reaction R03348 (nadC), as in step 3 of module M00115.
Step 8: Nicotinate D-ribonucleotide <=> Deamino-NAD+. Reaction R03005 (nadD), as in step 4 of module M00115.
Step 9: Deamino-NAD+ <=> NAD+. Reaction R00257 (RAN89_10240), as in step 5 of module M00115.

[Methylcitrate cycle (module M00982, partly present)]
Step 1: Oxaloacetate + Propanoyl-CoA <=> 2-Methylcitrate. Reaction R00931. No gene is listed for this step.
Step 2: 2-Methylcitrate <=> 2-Methyl-trans-aconitate. Reaction R11263. No gene is listed for this step.
Step 3: 2-Methyl-trans-aconitate <=> (Z)-But-2-ene-1,2,3-tricarboxylate. Reaction R11264. No gene is listed for this step.
Step 4: (Z)-But-2-ene-1,2,3-tricarboxylate <=> (2S,3R)-3-Hydroxybutane-1,2,3-tricarboxylate. (2S,3R)-3-Hydroxybutane-1,2,3-tricarboxylate <=> (Z)-But-2-ene-1,2,3-tricarboxylate + H2O (R04425, EC 4.2.1.99). Catalysed by aconitate hydratase 2 / 2-methylisocitrate dehydratase: acnB; aconitate hydratase A / 2-methylisocitrate dehydratase: acnA.
Step 5: (2S,3R)-3-Hydroxybutane-1,2,3-tricarboxylate <=> Succinate. (2S,3R)-3-Hydroxybutane-1,2,3-tricarboxylate <=> Pyruvate + Succinate (R00409, EC 4.1.3.30). Catalysed by isocitrate/methylisocitrate lyase: aceA.
Step 6: Succinate <=> Fumarate. Reaction R02164 (sdhA, RAN89_09070, sdhC, sdhD), as in step 8 of module M00009.
Step 7: Fumarate <=> (S)-Malate. Reaction R01082 (RAN89_10345), as in step 9 of module M00009.
Step 8: (S)-Malate <=> Oxaloacetate. Reaction R00342 (RAN89_09095), as in step 10 of module M00009.

[Glucuronate degradation, glucuronate => pyruvate + glyceraldehyde-3P (module M00061, partly present)]
Step 1: D-Glucuronate <=> D-Fructuronate. Reaction R01482. No gene is listed for this step.
Step 2: D-Fructuronate <=> D-Mannonate. D-Mannonate + NAD+ <=> D-Fructuronate + NADH + H+ (R02454, EC 1.1.1.57). Catalysed by fructuronate reductase: RAN89_11090.
Step 3: D-Mannonate <=> 2-Dehydro-3-deoxy-D-gluconate. D-Mannonate <=> 2-Dehydro-3-deoxy-D-gluconate + H2O (R05606, EC 4.2.1.8). Catalysed by mannonate dehydratase: RAN89_11095.
Step 4: 2-Dehydro-3-deoxy-D-gluconate <=> 2-Dehydro-3-deoxy-6-phospho-D-gluconate. ATP + 2-Dehydro-3-deoxy-D-gluconate <=> ADP + 2-Dehydro-3-deoxy-6-phospho-D-gluconate (R01541, EC 2.7.1.45). Catalysed by 2-dehydro-3-deoxygluconokinase: RAN89_11085.
Step 5: 2-Dehydro-3-deoxy-6-phospho-D-gluconate <=> Pyruvate + D-Glyceraldehyde 3-phosphate. 2-Dehydro-3-deoxy-6-phospho-D-gluconate <=> D-Glyceraldehyde 3-phosphate + Pyruvate (R05605, EC 4.1.2.14). Catalysed by 2-dehydro-3-deoxyphosphogluconate aldolase / (4S)-4-hydroxy-2-oxoglutarate aldolase: eda (RAN89_16390).

[Tyrosine degradation, tyrosine => homogentisate (module M00044, partly present)]
Step 1: L-Tyrosine <=> 3-(4-Hydroxyphenyl)pyruvate. Reaction R00734 (hisC, RAN89_10720), as in step 3 of module M00025.
Step 2: 3-(4-Hydroxyphenyl)pyruvate <=> Homogentisate. 3-(4-Hydroxyphenyl)pyruvate + Oxygen <=> Homogentisate + CO2 (R02521, EC 1.13.11.27). Catalysed by 4-hydroxyphenylpyruvate dioxygenase: hppD (RAN89_13165), RAN89_14720.
Step 3: Homogentisate <=> 4-Maleylacetoacetate. Reaction R02519. No gene is listed for this step.
Step 4: 4-Maleylacetoacetate <=> 4-Fumarylacetoacetate (R03181, EC 5.2.1.2). Catalysed by maleylacetoacetate isomerase: maiA (RAN89_12935).
Step 5: 4-Fumarylacetoacetate <=> Acetoacetate + Fumarate. Acetoacetate + Fumarate <=> 4-Fumarylacetoacetate + H2O (R01364, EC 3.7.1.2). Catalysed by fumarylacetoacetase: fahA (RAN89_13155); fumarylacetoacetate (FAA) hydrolase: RAN89_01045.

[Galactonate degradation, De Ley-Doudoroff pathway, galactonate => glycerate-3P (module M00552, partly present)]
Step 1: D-Galactonate <=> 2-Dehydro-3-deoxy-D-galactonate. Reaction R03033. No gene is listed for this step.
Step 2: 2-Dehydro-3-deoxy-D-galactonate <=> 2-Dehydro-3-deoxy-6-phospho-D-galactonate. ATP + 2-Dehydro-3-deoxy-D-galactonate <=> ADP + 2-Dehydro-3-deoxy-6-phospho-D-galactonate (R03387, EC 2.7.1.58). Catalysed by 2-dehydro-3-deoxygalactonokinase: RAN89_01280.
Step 3: 2-Dehydro-3-deoxy-6-phospho-D-galactonate <=> D-Glyceraldehyde 3-phosphate. 2-Dehydro-3-deoxy-6-phospho-D-galactonate <=> Pyruvate + D-Glyceraldehyde 3-phosphate (R01064, EC 4.1.2.21). Catalysed by 2-dehydro-3-deoxyphosphogalactonate aldolase: RAN89_01275.
Step 4: D-Glyceraldehyde 3-phosphate <=> 3-Phospho-D-glyceroyl phosphate. Reaction R01061 (gap), as in step 5 of module M00003.
Step 5: 3-Phospho-D-glyceroyl phosphate <=> 3-Phospho-D-glycerate. Reaction R01512 (RAN89_04060), as in step 4 of module M00003.

[CDP-Abe biosynthesis, Glc-1P => CDP-Abe (module M01030, partly present)]
Step 1: D-Glucose 1-phosphate <=> CDP-glucose. CTP + D-Glucose 1-phosphate <=> Diphosphate + CDP-glucose (R00956, EC 2.7.7.33). Catalysed by glucose-1-phosphate cytidylyltransferase: rfbF (RAN89_12440).
Step 2: CDP-glucose <=> CDP-4-dehydro-6-deoxy-D-glucose. CDP-glucose <=> CDP-4-dehydro-6-deoxy-D-glucose + H2O (R02426, EC 4.2.1.45). Catalysed by CDP-glucose 4,6-dehydratase: rfbG (RAN89_12435).
Step 3: CDP-4-dehydro-6-deoxy-D-glucose <=> CDP-4-dehydro-3,6-dideoxy-D-glucose. CDP-4-dehydro-3,6-dideoxy-D-glucose + NAD+ + H2O <=> CDP-4-dehydro-6-deoxy-D-glucose + NADH + H+ (R03391, EC 1.17.1.1). Catalysed by CDP-4-dehydro-6-deoxyglucose reductase, E3: RAN89_08505. Alternatively: CDP-4-dehydro-3,6-dideoxy-D-glucose + NADP+ + H2O <=> CDP-4-dehydro-6-deoxy-D-glucose + NADPH + H+ (R03392, EC 1.17.1.1). Catalysed by CDP-4-dehydro-6-deoxyglucose reductase, E3: RAN89_08505.
Step 4: CDP-4-dehydro-3,6-dideoxy-D-glucose <=> CDP-abequose. Reaction R08711. No gene is listed for this step.

[Methionine degradation (module M00035, partly present)]
Step 1: L-Methionine <=> S-Adenosyl-L-methionine. Orthophosphate + Diphosphate + S-Adenosyl-L-methionine <=> ATP + L-Methionine + H2O (R00177, EC 2.5.1.6). Catalysed by S-adenosylmethionine synthetase: metK (RAN89_06975).
Step 2: S-Adenosyl-L-methionine <=> S-Adenosyl-L-homocysteine. S-Adenosyl-L-methionine + DNA cytosine <=> S-Adenosyl-L-homocysteine + 5-Methylcytosine in DNA (R04858, EC 2.1.1.37). Catalysed by DNA (cytosine-5)-methyltransferase 1: dcm (RAN89_16710).
Step 3: S-Adenosyl-L-homocysteine <=> L-Homocysteine. S-Adenosyl-L-homocysteine + H2O <=> Adenosine + L-Homocysteine (R00192, EC 3.13.2.1). Catalysed by adenosylhomocysteinase: ahcY (RAN89_18260).
Step 4: L-Serine + L-Homocysteine <=> L-Cystathionine. Reaction R01290. No gene is listed for this step.

[GABA biosynthesis, prokaryotes, putrescine => GABA (module M00136, partly present)]
Step 1: Putrescine <=> gamma-L-Glutamylputrescine. Reaction R07414. No gene is listed for this step.
Step 2: gamma-L-Glutamylputrescine <=> gamma-Glutamyl-gamma-aminobutyraldehyde. gamma-L-Glutamylputrescine + H2O + Oxygen <=> gamma-Glutamyl-gamma-aminobutyraldehyde + Ammonia + Hydrogen peroxide (R07415, EC 1.4.3.-). Catalysed by gamma-glutamylputrescine oxidase: RAN89_11070, RAN89_13060.
Step 3: gamma-Glutamyl-gamma-aminobutyraldehyde <=> 4-(L-gamma-Glutamylamino)butanoate. gamma-Glutamyl-gamma-aminobutyraldehyde + NAD+ + H2O <=> 4-(L-gamma-Glutamylamino)butanoate + NADH + H+ (R07417, EC 1.2.1.99). Catalysed by 4-(gamma-glutamylamino)butanal dehydrogenase: RAN89_11065. Alternatively: gamma-Glutamyl-gamma-aminobutyraldehyde + NADP+ + H2O <=> 4-(L-gamma-Glutamylamino)butanoate + NADPH + H+ (R07418, EC 1.2.1.99). Catalysed by 4-(gamma-glutamylamino)butanal dehydrogenase: RAN89_11065.
Step 4: 4-(L-gamma-Glutamylamino)butanoate <=> 4-Aminobutanoate. Reaction R07419. No gene is listed for this step.

[C1-unit interconversion, prokaryotes (module M00140, partly present)]
Step 1: Tetrahydrofolate <=> 5,10-Methylenetetrahydrofolate. Reaction R00945 (glyA), as in step 1 of module M00346.
Step 2: 5,10-Methylenetetrahydrofolate <=> 5,10-Methenyltetrahydrofolate. 5,10-Methylenetetrahydrofolate + NADP+ <=> 5,10-Methenyltetrahydrofolate + NADPH (R01220, EC 1.5.1.5). Catalysed by methylenetetrahydrofolate dehydrogenase (NADP+) / methenyltetrahydrofolate cyclohydrolase: folD (RAN89_10945).
Step 3: 5,10-Methenyltetrahydrofolate <=> 10-Formyltetrahydrofolate. 5,10-Methenyltetrahydrofolate + H2O <=> 10-Formyltetrahydrofolate + H+ (R01655, EC 3.5.4.9). Catalysed by methylenetetrahydrofolate dehydrogenase (NADP+) / methenyltetrahydrofolate cyclohydrolase: folD.
Step 4: 10-Formyltetrahydrofolate <=> Tetrahydrofolate. Reaction R00943. No gene is listed for this step.

[Pantothenate biosynthesis, valine/L-aspartate => pantothenate (module M00119, partly present)]
Step 1: L-Valine <=> 3-Methyl-2-oxobutanoic acid. Reaction R01214 (RAN89_01830), as in step 5 of module M00019.
Step 2: 3-Methyl-2-oxobutanoic acid <=> 2-Dehydropantoate. 5,10-Methylenetetrahydrofolate + 3-Methyl-2-oxobutanoic acid + H2O <=> Tetrahydrofolate + 2-Dehydropantoate (R01226, EC 2.1.2.11). Catalysed by 3-methyl-2-oxobutanoate hydroxymethyltransferase: panB (RAN89_07815).
Step 3: 2-Dehydropantoate <=> (R)-Pantoate. Reaction R02472. No gene is listed for this step.
Step 4: New starting compound: L-Aspartate <=> beta-Alanine. Reaction R00489. No gene is listed for this step.
Step 5: (R)-Pantoate + beta-Alanine <=> Pantothenate. ATP + (R)-Pantoate + beta-Alanine <=> AMP + Diphosphate + Pantothenate (R02473, EC 6.3.2.1). Catalysed by pantoate--beta-alanine ligase: panC (RAN89_07810).

[Isoleucine biosynthesis, pyruvate => 2-oxobutanoate (module M00535, partly present)]
Step 1: Pyruvate <=> (R)-2-Methylmalate. Reaction R07399. No gene is listed for this step.
Step 2: (R)-2-Methylmalate <=> 2-Methylmaleate. (R)-2-Methylmalate <=> 2-Methylmaleate + H2O (R03896, EC 4.2.1.35). Catalysed by 3-isopropylmalate/(R)-2-methylmalate dehydratase large subunit: leuC; 3-isopropylmalate/(R)-2-methylmalate dehydratase small subunit: leuD.
Step 3: 2-Methylmaleate <=> D-erythro-3-Methylmalate. 2-Methylmaleate + H2O <=> D-erythro-3-Methylmalate (R03898, EC 4.2.1.35). Catalysed by 3-isopropylmalate/(R)-2-methylmalate dehydratase large subunit: leuC; 3-isopropylmalate/(R)-2-methylmalate dehydratase small subunit: leuD.
Step 4: D-erythro-3-Methylmalate <=> 2-Oxobutanoate. 2-Oxobutanoate + CO2 + NADH + H+ <=> D-erythro-3-Methylmalate + NAD+ (R00994, EC 1.1.1.85). Catalysed by 3-isopropylmalate dehydrogenase: leuB.

[Thiamine salvage pathway, HMP/HET => TMP (module M00899, partly present)]
Step 1: 5-(2-Hydroxyethyl)-4-methylthiazole <=> 4-Methyl-5-(2-phosphooxyethyl)thiazole. Reaction R04448. No gene is listed for this step.
Step 2: New starting compound: 4-Amino-5-hydroxymethyl-2-methylpyrimidine <=> 4-Amino-2-methyl-5-(phosphooxymethyl)pyrimidine. ATP + 4-Amino-5-hydroxymethyl-2-methylpyrimidine <=> ADP + 4-Amino-2-methyl-5-(phosphooxymethyl)pyrimidine (R03471, EC 2.7.1.49). Catalysed by hydroxymethylpyrimidine/phosphomethylpyrimidine kinase: RAN89_05880; hydroxymethylpyrimidine kinase / phosphomethylpyrimidine kinase / thiamine-phosphate diphosphorylase: thiE.
Step 3: 4-Amino-2-methyl-5-(phosphooxymethyl)pyrimidine <=> 4-Amino-5-hydroxymethyl-2-methylpyrimidine diphosphate. Reaction R04509 (RAN89_05880, thiE), as in step 7 of module M00895.
Step 4: 4-Amino-5-hydroxymethyl-2-methylpyrimidine diphosphate + 4-Methyl-5-(2-phosphooxyethyl)thiazole <=> Thiamin monophosphate. 4-Amino-5-hydroxymethyl-2-methylpyrimidine diphosphate + 4-Methyl-5-(2-phosphooxyethyl)thiazole <=> Diphosphate + Thiamin monophosphate (R03223, EC 2.5.1.3). Catalysed by hydroxymethylpyrimidine kinase / phosphomethylpyrimidine kinase / thiamine-phosphate diphosphorylase: thiE.

[Dimethylsulfoniopropionate (DMSP) degradation, demethylation pathway, DMSP => methanethiol (module M00990, partly present)]
Step 1: S,S-Dimethyl-beta-propiothetin <=> 3-(Methylthio)propanoate. Reaction R10333. No gene is listed for this step.
Step 2: 3-(Methylthio)propanoate <=> 3-(Methylthio)propanoyl-CoA. ATP + 3-(Methylthio)propanoate + CoA <=> AMP + Diphosphate + 3-(Methylthio)propanoyl-CoA (R10820, EC 6.2.1.44). Catalysed by 3-(methylthio)propionyl---CoA ligase: RAN89_12200.
Step 3: 3-(Methylthio)propanoyl-CoA <=> 3-(Methylthio)acryloyl-CoA. 3-(Methylthio)propanoyl-CoA + Acceptor <=> 3-(Methylthio)acryloyl-CoA + Reduced acceptor (R11130, EC 1.3.99.41). Catalysed by 3-(methylsulfanyl)propanoyl-CoA dehydrogenase: RAN89_05260, RAN89_14835.
Step 4: 3-(Methylthio)acryloyl-CoA <=> Methanethiol + Acetaldehyde. 3-(Methylthio)acryloyl-CoA + 2 H2O <=> Acetaldehyde + Methanethiol + CoA + CO2 (R10936, EC 4.2.1.155). Catalysed by (methylthio)acryloyl-CoA hydratase: RAN89_01095.

[C10-C20 isoprenoid biosynthesis, bacteria (module M00364, partly present)]
Step 1: Dimethylallyl diphosphate + Isopentenyl diphosphate <=> Geranyl diphosphate. Dimethylallyl diphosphate + Isopentenyl diphosphate <=> Diphosphate + Geranyl diphosphate (R01658, EC 2.5.1.1). Catalysed by farnesyl diphosphate synthase: RAN89_09315.
Step 2: Geranyl diphosphate + Isopentenyl diphosphate <=> trans,trans-Farnesyl diphosphate. Geranyl diphosphate + Isopentenyl diphosphate <=> Diphosphate + trans,trans-Farnesyl diphosphate (R02003, EC 2.5.1.10). Catalysed by farnesyl diphosphate synthase: RAN89_09315.
Step 3: trans,trans-Farnesyl diphosphate + Isopentenyl diphosphate <=> Geranylgeranyl diphosphate. Reaction R02061. No gene is listed for this step.

[Polyamine biosynthesis, arginine => agmatine => putrescine => spermidine (module M00133, partly present)]
Step 1: L-Arginine <=> Agmatine. L-Arginine <=> Agmatine + CO2 (R00566, EC 4.1.1.19). Catalysed by arginine decarboxylase: RAN89_11880.
Step 2: Agmatine <=> Putrescine. Agmatine + H2O <=> Putrescine + Urea (R01157, EC 3.5.3.11). Catalysed by agmatinase: speB (RAN89_13065).
Step 3: New starting compound: S-Adenosyl-L-methionine <=> S-Adenosylmethioninamine. Reaction R00178. No gene is listed for this step.
Step 4: S-Adenosylmethioninamine + Putrescine <=> Spermidine. Reaction R01920. No gene is listed for this step.

[Acylglycerol degradation (module M00098, partly present)]
Step 1: Triacylglycerol <=> 1,2-Diacyl-sn-glycerol. Triacylglycerol + H2O <=> 1,2-Diacyl-sn-glycerol + Fatty acid (R02250, EC 3.1.1.3). Catalysed by triacylglycerol lipase: RAN89_17900.
Step 2: 1,2-Diacyl-sn-glycerol <=> 1-Acylglycerol. 1,2-Diacyl-sn-glycerol + H2O <=> 1-Acylglycerol + Fatty acid (R02687, EC 3.1.1.3). Catalysed by triacylglycerol lipase: RAN89_17900.
Step 3: 1-Acylglycerol <=> Glycerol. Reaction R01351. No gene is listed for this step.

[Propanoyl-CoA metabolism, propanoyl-CoA => succinyl-CoA (module M00741, partly present)]
Step 1: Propanoyl-CoA <=> (S)-Methylmalonyl-CoA. ATP + Propanoyl-CoA + HCO3- <=> ADP + Orthophosphate + (S)-Methylmalonyl-CoA (R01859, EC 6.4.1.3). Catalysed by propionyl-CoA carboxylase alpha subunit: RAN89_10690; propionyl-CoA carboxylase beta subunit: RAN89_10685.
Step 2: (S)-Methylmalonyl-CoA <=> (R)-Methylmalonyl-CoA. Reaction R02765. No gene is listed for this step.
Step 3: (R)-Methylmalonyl-CoA <=> Succinyl-CoA (R00833, EC 5.4.99.2). Catalysed by methylmalonyl-CoA mutase: scpA (RAN89_10675).

[Galactose degradation, Leloir pathway, galactose => alpha-D-glucose-1P (module M00632, partly present)]
Step 1: D-Galactose <=> alpha-D-Galactose (R10619, EC 5.1.3.3). Catalysed by aldose 1-epimerase: RAN89_01935, RAN89_02160.
Step 2: alpha-D-Galactose <=> alpha-D-Galactose 1-phosphate. Reaction R01092. No gene is listed for this step.
Step 3: alpha-D-Galactose 1-phosphate + UDP-glucose <=> UDP-alpha-D-galactose + D-Glucose 1-phosphate. Reaction R00955. No gene is listed for this step.
Step 4: UDP-alpha-D-galactose <=> UDP-glucose. UDP-glucose <=> UDP-alpha-D-galactose (R00291, EC 5.1.3.2). Catalysed by UDP-glucose 4-epimerase: galE (RAN89_05140), galE (RAN89_07515).

[Glycogen degradation, glycogen => glucose-6P (module M00855, partly present)]
Step 1: Starch <=> D-Glucose 1-phosphate. Starch + Orthophosphate <=> Amylose + D-Glucose 1-phosphate (R02111, EC 2.4.1.1). Catalysed by glycogen phosphorylase: RAN89_11535.
Step 2: D-Glucose 1-phosphate <=> D-Glucose 6-phosphate (R08639, EC 5.4.2.2). Catalysed by phosphoglucomutase: RAN89_11520; phosphomannomutase / phosphoglucomutase: RAN89_16600.

[GDP-DDmanHep biosynthesis, sedoheptulose-7P => GDP-DDmanHep (module M01028, partly present)]
Step 1: Sedoheptulose 7-phosphate <=> D-glycero-alpha-D-manno-Heptose 7-phosphate (R09769, EC 5.3.1.28). Catalysed by D-sedoheptulose 7-phosphate isomerase: RAN89_01260, RAN89_05870.
Step 2: D-glycero-alpha-D-manno-Heptose 7-phosphate <=> D-glycero-alpha-D-manno-Heptose 1,7-bisphosphate. Reaction R09770. No gene is listed for this step.
Step 3: D-glycero-alpha-D-manno-Heptose 1,7-bisphosphate <=> D-glycero-alpha-D-manno-Heptose 1-phosphate. D-glycero-alpha-D-manno-Heptose 1,7-bisphosphate + H2O <=> D-glycero-alpha-D-manno-Heptose 1-phosphate + Orthophosphate (R09771, EC 3.1.3.83). Catalysed by D-glycero-D-manno-heptose 1,7-bisphosphate phosphatase: gmhB.
Step 4: D-glycero-alpha-D-manno-Heptose 1-phosphate <=> GDP-D-glycero-alpha-D-manno-heptose. Reaction R09772. No gene is listed for this step.

[Further reactions]
3-Hydroxypropionyl-CoA <=> Propenoyl-CoA. 3-Hydroxypropionyl-CoA <=> Propenoyl-CoA + H2O (R03045, EC 4.2.1.17). Catalysed by enoyl-CoA hydratase: RAN89_05795; 3-hydroxyacyl-CoA dehydrogenase / enoyl-CoA hydratase / 3-hydroxybutyryl-CoA epimerase: RAN89_11400.
3-Methylfumaryl-CoA <=> (3S)-Citramalyl-CoA. 3-Methylfumaryl-CoA + H2O <=> (3S)-Citramalyl-CoA (R09282, EC 4.2.1.153). Catalysed by 3-methylfumaryl-CoA hydratase: RAN89_07910.
2-Hydroxymuconate <=> gamma-Oxalocrotonate (R03966, EC 5.3.2.6). Catalysed by 4-oxalocrotonate tautomerase: RAN89_00795, RAN89_04400.
2-Hydroxy-5-methyl-cis,cis-muconate <=> 2-Oxo-5-methyl-cis-muconate (R05389, EC 5.3.2.6). Catalysed by 4-oxalocrotonate tautomerase: RAN89_00795, RAN89_04400.
3-Oxo-OPC8-CoA <=> OPC6-CoA. OPC6-CoA + Acetyl-CoA <=> CoA + 3-Oxo-OPC8-CoA (R07891, EC 2.3.1.16). Catalysed by acetyl-CoA acyltransferase: RAN89_05280, RAN89_12190.
3-Oxo-OPC6-CoA <=> OPC4-CoA. OPC4-CoA + Acetyl-CoA <=> CoA + 3-Oxo-OPC6-CoA (R07895, EC 2.3.1.16). Catalysed by acetyl-CoA acyltransferase: RAN89_05280, RAN89_12190.
3-Oxo-OPC4-CoA <=> (+)-7-Isojasmonic acid CoA. (+)-7-Isojasmonic acid CoA + Acetyl-CoA <=> CoA + 3-Oxo-OPC4-CoA (R07899, EC 2.3.1.16). Catalysed by acetyl-CoA acyltransferase: RAN89_05280, RAN89_12190.
Acetoacetyl-CoA <=> (R)-3-Hydroxybutanoyl-CoA. (R)-3-Hydroxybutanoyl-CoA + NADP+ <=> Acetoacetyl-CoA + NADPH + H+ (R01977, EC 1.1.1.36). Catalysed by acetoacetyl-CoA reductase: phbB (RAN89_12910).
2-Oxoglutarate <=> L-Glutamate. L-Glutamate + NADP+ + H2O <=> 2-Oxoglutarate + Ammonia + NADPH + H+ (R00248, EC 1.4.1.13, 1.4.1.3). Catalysed by glutamate dehydrogenase (NAD(P)+): RAN89_15625; glutamate synthase (NADPH) large chain: RAN89_07100; glutamate synthase (NADPH) small chain: RAN89_07105.
D-Erythrose 4-phosphate + Glycerone phosphate <=> Sedoheptulose 1,7-bisphosphate. Sedoheptulose 1,7-bisphosphate <=> Glycerone phosphate + D-Erythrose 4-phosphate (R01829, EC 4.1.2.13). Catalysed by fructose-bisphosphate aldolase, class II: fba.
5'-Methylthioadenosine <=> 5-Methylthio-D-ribose. 5'-Methylthioadenosine + H2O <=> Adenine + 5-Methylthio-D-ribose (R01401, EC 3.2.2.9). Catalysed by adenosylhomocysteine nucleosidase: RAN89_04270.
5'-Methylthioadenosine <=> S-Methyl-5-thio-D-ribose 1-phosphate. 5'-Methylthioadenosine + Orthophosphate <=> Adenine + S-Methyl-5-thio-D-ribose 1-phosphate (R01402, EC 2.4.2.28). Catalysed by purine-nucleoside/S-methyl-5'-thioadenosine phosphorylase / adenosine deaminase: pgeF.
4-Methylthio-2-oxobutanoic acid <=> L-Methionine. 4-Methylthio-2-oxobutanoic acid + L-Glutamate <=> L-Methionine + 2-Oxoglutarate (R07396, EC 2.6.1.57). Catalysed by aromatic-amino-acid transaminase: RAN89_10720.
Geranylgeranyl diphosphate <=> Prephytoene diphosphate. 2 Geranylgeranyl diphosphate <=> Diphosphate + Prephytoene diphosphate (R02065, EC 2.5.1.32). Catalysed by 15-cis-phytoene synthase: hpnD (RAN89_14290).
Prephytoene diphosphate <=> 15-cis-Phytoene. Prephytoene diphosphate <=> Diphosphate + 15-cis-Phytoene (R04218, EC 2.5.1.32). Catalysed by 15-cis-phytoene synthase: hpnD.
Phosphoenolpyruvate <=> Pyruvate. ATP + Pyruvate <=> ADP + Phosphoenolpyruvate (R00200, EC 2.7.1.40). Catalysed by pyruvate kinase: pyk (RAN89_04070).
1,4-Dihydroxy-2-naphthoyl-CoA <=> 1,4-Dihydroxy-2-naphthoate. 1,4-Dihydroxy-2-naphthoyl-CoA + H2O <=> 1,4-Dihydroxy-2-naphthoate + CoA (R07262, EC 3.1.2.28). Catalysed by 1,4-dihydroxy-2-naphthoyl-CoA hydrolase: RAN89_02705.
L-2-Aminoadipate <=> 2-Oxoadipate. L-2-Aminoadipate + 2-Oxoglutarate <=> 2-Oxoadipate + L-Glutamate (R01939, EC 2.6.1.39). Catalysed by 2-aminoadipate transaminase: RAN89_00435, RAN89_12685.
2-Phosphoglycolate <=> Glycolate. 2-Phosphoglycolate + H2O <=> Glycolate + Orthophosphate (R01334, EC 3.1.3.18). Catalysed by phosphoglycolate phosphatase: RAN89_00720, RAN89_08795.
Glycolate + Oxygen <=> Glyoxylate + Hydrogen peroxide (R00475, EC 1.1.3.15). Catalysed by glycolate dehydrogenase FAD-linked subunit: RAN89_01130; glycolate dehydrogenase FAD-binding subunit: glcE (RAN89_01925); glycolate dehydrogenase iron-sulfur subunit: glcF (RAN89_01920).
Glyoxylate + L-Glutamate <=> 2-Oxoglutarate + Glycine. Glycine + 2-Oxoglutarate <=> Glyoxylate + L-Glutamate (R00372, EC 2.6.1.-). Catalysed by 2-aminoadipate transaminase: RAN89_00435, RAN89_12685.
Glyoxylate <=> Glycine. L-Alanine + Glyoxylate <=> Pyruvate + Glycine (R00369, EC 2.6.1.-). Catalysed by 2-aminoadipate transaminase: RAN89_00435, RAN89_12685.
Hydroxypyruvate <=> D-Glycerate. D-Glycerate + NADP+ <=> Hydroxypyruvate + NADPH + H+ (R01392, EC 1.1.1.79, 1.1.1.81). Catalysed by glyoxylate/hydroxypyruvate/2-ketogluconate reductase: RAN89_14085; glyoxylate/hydroxypyruvate reductase: RAN89_18410.
Uridine <=> alpha-D-Ribose 1-phosphate. Uridine + Orthophosphate <=> Uracil + alpha-D-Ribose 1-phosphate (R01876, EC 2.4.2.2). Catalysed by purine/pyrimidine-nucleoside phosphorylase: RAN89_16685.
Demethylmenaquinol <=> Menaquinol. Demethylmenaquinol + S-Adenosyl-L-methionine <=> Menaquinol + S-Adenosyl-L-homocysteine (R09736, EC 2.1.1.163). Catalysed by demethylmenaquinone methyltransferase / 2-methoxy-6-polyprenyl-1,4-benzoquinol methylase: ubiE.
D-Xylulose <=> D-Xylulose 5-phosphate. ATP + D-Xylulose <=> ADP + D-Xylulose 5-phosphate (R01639, EC 2.7.1.17). Catalysed by xylulokinase: xylB (RAN89_06830).
p-Tolualdehyde <=> Toluate. p-Tolualdehyde + NADP+ + H2O <=> Toluate + NADPH + H+ (R05289, EC 1.2.1.28). Catalysed by benzaldehyde dehydrogenase (NAD): RAN89_01115.
2-Methylbenzaldehyde <=> o-Toluate. 2-Methylbenzaldehyde + NADP+ + H2O <=> o-Toluate + NADPH + H+ (R05663, EC 1.2.1.28). Catalysed by benzaldehyde dehydrogenase (NAD): RAN89_01115.
3-Methylbenzaldehyde <=> m-Methylbenzoate. 3-Methylbenzaldehyde + NADP+ + H2O <=> m-Methylbenzoate + NADPH + H+ (R05664, EC 1.2.1.28). Catalysed by benzaldehyde dehydrogenase (NAD): RAN89_01115.
2-(1,2-Epoxy-1,2-dihydrophenyl)acetyl-CoA <=> 2-Oxepin-2(3H)-ylideneacetyl-CoA (R09837, EC 5.3.3.18). Catalysed by 2-(1,2-epoxy-1,2-dihydrophenyl)acetyl-CoA isomerase: RAN89_05800.
3-Oxo-5,6-dehydrosuberyl-CoA <=> 5-Carboxy-2-pentenoyl-CoA. 3-Oxo-5,6-dehydrosuberyl-CoA + CoA <=> 5-Carboxy-2-pentenoyl-CoA + Acetyl-CoA (R09839, EC 2.3.1.223). Catalysed by 2-(1,2-epoxy-1,2-dihydrophenyl)acetyl-CoA isomerase: RAN89_05800.
5-Carboxy-2-pentenoyl-CoA <=> (3S)-3-Hydroxyadipyl-CoA. 5-Carboxy-2-pentenoyl-CoA + H2O <=> (3S)-3-Hydroxyadipyl-CoA (R06942, EC 4.2.1.17). Catalysed by enoyl-CoA hydratase: RAN89_05795; 3-hydroxyacyl-CoA dehydrogenase / enoyl-CoA hydratase / 3-hydroxybutyryl-CoA epimerase: RAN89_11400.
(3S)-3-Hydroxyadipyl-CoA <=> 3-Oxoadipyl-CoA. (3S)-3-Hydroxyadipyl-CoA + NAD+ <=> 3-Oxoadipyl-CoA + NADH + H+ (R06941, EC 1.1.1.35). Catalysed by 3-hydroxyacyl-CoA dehydrogenase / enoyl-CoA hydratase / 3-hydroxybutyryl-CoA epimerase: RAN89_11400.
3-Oxoadipyl-CoA <=> Succinyl-CoA. Succinyl-CoA + Acetyl-CoA <=> CoA + 3-Oxoadipyl-CoA (R00829, EC 2.3.1.16). Catalysed by acetyl-CoA acyltransferase: RAN89_05280, RAN89_12190.
3,4-Dihydroxy-L-phenylalanine <=> 4,5-seco-Dopa. 3,4-Dihydroxy-L-phenylalanine + Oxygen <=> 4,5-seco-Dopa (R08836, EC 1.13.11.-). Catalysed by 4,5-DOPA dioxygenase extradiol: ygiD (RAN89_06925).
Coproporphyrin III <=> Fe-coproporphyrin III. Fe-coproporphyrin III + 2 H+ <=> Coproporphyrin III + Fe2+ (R11329, EC 4.99.1.9). Catalysed by protoporphyrin/coproporphyrin ferrochelatase: hemH.
Pyruvate <=> L-Alanine. L-Alanine + 2-Oxoglutarate <=> Pyruvate + L-Glutamate (R00258, EC 2.6.1.2). Catalysed by alanine-synthesizing transaminase: RAN89_13275.
Anthraniloyl-CoA <=> 2-Methylquinolin-4-ol. Anthraniloyl-CoA + 2 Malonyl-CoA <=> 2-Methylquinolin-4-ol + 3 CO2 + 3 CoA (R12049, EC 2.3.1.-). Catalysed by acyl carrier protein: acpP (RAN89_08850).
Indoleglycerol phosphate <=> Indole. Indoleglycerol phosphate <=> Indole + D-Glyceraldehyde 3-phosphate (R02340, EC 4.2.1.20). Catalysed by tryptophan synthase alpha chain: trpA; tryptophan synthase beta chain: trpB.
Acetate <=> Acetyl-CoA. ATP + Acetate + CoA <=> AMP + Diphosphate + Acetyl-CoA (R00235, EC 6.2.1.1). Catalysed by acetyl-CoA synthetase: acs (RAN89_10350), RAN89_16785.
5,10-Methylenetetrahydrofolate <=> 5-Methyltetrahydrofolate. 5-Methyltetrahydrofolate + NAD+ <=> 5,10-Methylenetetrahydrofolate + NADH + H+ (R07168, EC 1.5.1.54). Catalysed by methylenetetrahydrofolate reductase (NADH): metF (RAN89_18250).
Pseudooxynicotine <=> 3-Succinoylpyridine. Pseudooxynicotine + H2O <=> 3-Succinoylpyridine + Methylamine (R11178). Catalysed by nicotine oxidoreductase: RAN89_14230.
Thiamin monophosphate <=> Thiamine. Thiamin monophosphate + H2O <=> Thiamine + Orthophosphate (R02135, EC 3.1.3.100). Catalysed by ribosome biogenesis GTPase / thiamine phosphate phosphatase: rsgA (RAN89_09165).
2-trans,6-trans-Farnesal <=> Farnesoic acid. 2-trans,6-trans-Farnesal + NAD+ + H2O <=> Farnesoic acid + NADH + H+ (R08146, EC 1.2.1.3). Catalysed by aldehyde dehydrogenase (NAD+): RAN89_11155.
5-Hydroxyisourate <=> 5-Hydroxy-2-oxo-4-ureido-2,5-dihydro-1H-imidazole-5-carboxylate. 5-Hydroxyisourate + H2O <=> 5-Hydroxy-2-oxo-4-ureido-2,5-dihydro-1H-imidazole-5-carboxylate (R06601, EC 3.5.2.17). Catalysed by 5-hydroxyisourate hydrolase: uraH (RAN89_17085).
(S)-Allantoin <=> Allantoate. (S)-Allantoin + H2O <=> Allantoate (R02425, EC 3.5.2.5). Catalysed by allantoinase: puuE (RAN89_17095).
Starch <=> Maltodextrin. Starch + n H2O <=> (n+1) Maltodextrin (R11261, EC 3.2.1.68). Catalysed by isoamylase: glgX (RAN89_11515).
L-Threonine <=> 2-Oxobutanoate. L-Threonine <=> 2-Oxobutanoate + Ammonia (R00996, EC 4.3.1.19). Catalysed by threonine dehydratase: RAN89_00460, ilvA (RAN89_17840); L-serine/L-threonine ammonia-lyase: RAN89_13205.
S-Adenosyl-L-homocysteine <=> S-Ribosyl-L-homocysteine. S-Adenosyl-L-homocysteine + H2O <=> S-Ribosyl-L-homocysteine + Adenine (R00194, EC 3.2.2.9). Catalysed by adenosylhomocysteine nucleosidase: RAN89_04270.
7,8-Dihydroneopterin 3'-triphosphate <=> 6-Pyruvoyltetrahydropterin. 7,8-Dihydroneopterin 3'-triphosphate <=> 6-Pyruvoyltetrahydropterin + Triphosphate (R04286, EC 4.2.3.12). Catalysed by 6-pyruvoyltetrahydropterin/6-carboxytetrahydropterin synthase: RAN89_16935.
Ammonia <=> L-Glutamine. ATP + L-Glutamate + Ammonia <=> ADP + Orthophosphate + L-Glutamine (R00253, EC 6.3.1.2). Catalysed by glutamine synthetase: RAN89_06800, glnA (RAN89_09575), RAN89_13020, RAN89_13050.
(2R)-3-Sulfolactate <=> 3-Sulfopyruvate. (2R)-3-Sulfolactate + NAD+ <=> 3-Sulfopyruvate + NADH + H+ (R07136, EC 1.1.1.37). Catalysed by malate dehydrogenase: RAN89_09095.
L-Arginine <=> L-Ornithine + Urea. L-Arginine + H2O <=> L-Ornithine + Urea (R00551, EC 3.5.3.1). Catalysed by arginase: rocF (RAN89_01160), RAN89_04345.
Propanoyl-CoA <=> Propenoyl-CoA. Electron-transferring flavoprotein + Propanoyl-CoA <=> Reduced electron-transferring flavoprotein + Propenoyl-CoA (R04432, EC 1.3.8.1). Catalysed by butyryl-CoA dehydrogenase: RAN89_18465.
3-Oxopropanoate <=> Acetyl-CoA. 3-Oxopropanoate + CoA + NAD+ <=> Acetyl-CoA + CO2 + NADH + H+ (R00705, EC 1.2.1.18, 1.2.1.27). Catalysed by malonate-semialdehyde dehydrogenase (acetylating) / methylmalonate-semialdehyde dehydrogenase: RAN89_02190, RAN89_06785.
3-Oxopropanoate <=> Acetyl-CoA. 3-Oxopropanoate + CoA + NADP+ <=> Acetyl-CoA + CO2 + NADPH + H+ (R00706, EC 1.2.1.18). Catalysed by malonate-semialdehyde dehydrogenase (acetylating) / methylmalonate-semialdehyde dehydrogenase: RAN89_02190, RAN89_06785.
2-Hydroxy-5-carboxymethylmuconate semialdehyde <=> 5-Carboxymethyl-2-hydroxymuconate. 2-Hydroxy-5-carboxymethylmuconate semialdehyde + NAD+ + H2O <=> 5-Carboxymethyl-2-hydroxymuconate + NADH + H+ (R04418, EC 1.1.1.312). Catalysed by 2-hydroxy-4-carboxymuconate semialdehyde hemiacetal dehydrogenase: RAN89_04815.
5-Carboxymethyl-2-hydroxymuconate <=> 5-Carboxy-2-oxohept-3-enedioate (R04379, EC 5.3.3.10). Catalysed by 5-carboxymethyl-2-hydroxymuconate isomerase: RAN89_03460.
Acetoacetate <=> (R)-3-Hydroxybutanoate. (R)-3-Hydroxybutanoate + NAD+ <=> Acetoacetate + NADH + H+ (R01361, EC 1.1.1.30). Catalysed by 3-hydroxybutyrate dehydrogenase: RAN89_12615.
L-Serine <=> Pyruvate. L-Serine <=> Pyruvate + Ammonia (R00220, EC 4.3.1.17, 4.3.1.19). Catalysed by L-serine dehydratase: RAN89_09730; threonine dehydratase: RAN89_00460, ilvA; L-serine/L-threonine ammonia-lyase: RAN89_13205.
3-Aminopropanal <=> beta-Alanine. 3-Aminopropanal + NAD+ + H2O <=> beta-Alanine + NADH + H+ (R00904, EC 1.2.1.3). Catalysed by aldehyde dehydrogenase (NAD+): RAN89_11155.
